Cardiolipin Biosynthesis CL(i-12:0/i-18:0/a-13:0/i-22:0)[rac] (SMP0461824, PW480590)

Organism: Homo sapiens
Category: Metabolite Pathway / Metabolic

Description
Cardiolipin (CL) is an important component of the inner mitochondrial membrane where it constitutes about 20% of the total lipid composition. It is essential for the optimal function of numerous enzymes that are involved in mitochondrial energy metabolism (Wikipedia). Cardiolipin biosynthesis occurs mainly in the mitochondria, but there also exists an alternative synthesis route for CDP-diacylglycerol that takes place in the endoplasmic reticulum. This second route may supplement this pathway. All membrane-localized enzymes are coloured dark green in the image. First, dihydroxyacetone phosphate (or glycerone phosphate) from glycolysis is used by the cytosolic enzyme glycerol-3-phosphate dehydrogenase [NAD(+)] to synthesize sn-glycerol 3-phosphate. Second, the mitochondrial outer membrane enzyme glycerol-3-phosphate acyltransferase esterifies an acyl-group to the sn-1 position of sn-glycerol 3-phosphate to form 1-acyl-sn-glycerol 3-phosphate (lysophosphatidic acid or LPA). Third, the enzyme 1-acyl-sn-glycerol-3-phosphate acyltransferase converts LPA into phosphatidic acid (PA or 1,2-diacyl-sn-glycerol 3-phosphate) by esterifying an acyl-group to the sn-2 position of the glycerol backbone. PA is then transferred to the inner mitochondrial membrane to continue cardiolipin synthesis. Fourth, magnesium-dependent phosphatidate cytidylyltransferase catalyzes the conversion of PA into CDP-diacylglycerol. Fifth, CDP-diacylglycerol--glycerol-3-phosphate 3-phosphatidyltransferase synthesizes phosphatidylglycerophosphate (PGP). Sixth, phosphatidylglycerophosphatase and protein-tyrosine phosphatase dephosphorylates PGP to form phosphatidylglycerol (PG). Last, cardiolipin synthase catalyzes the synthesis of cardiolipin by transferring a phosphatidyl group from a second CDP-diacylglycerol to PG. It requires a divalent metal cation cofactor.

Reactions among these elements
1. Dihydroxyacetone phosphate + NADH => Glycerol 3-phosphate + NAD; catalysed by Glycerol-3-phosphate dehydrogenase [NAD(+)], cytoplasmic (GPD1)
2. Isododecanoyl-CoA + Glycerol 3-phosphate => Coenzyme A + LysoPA(i-12:0/0:0); catalysed by Glycerol-3-phosphate acyltransferase (GPAM)
3. LysoPA(i-12:0/0:0) + Isooctadecanoyl-CoA => PA(i-12:0/i-18:0) + Coenzyme A; catalysed by 1-Acyl-sn-glycerol-3-phosphate acyltransferase epsilon (AGPAT5)
4. Cytidine triphosphate + PA(i-12:0/i-18:0) => Pyrophosphate + CDP-DG(i-12:0/i-18:0); catalysed by Phosphatidate cytidylyltransferase 2 (CDS2)
5. CDP-DG(i-12:0/i-18:0) + Glycerol 3-phosphate => PGP(i-12:0/i-18:0) + Cytidine monophosphate; catalysed by CDP-diacylglycerol--glycerol-3-phosphate 3-phosphatidyltransferase, mitochondrial (PGS1)

Proteins
Glycerol-3-phosphate dehydrogenase [NAD(+)], cytoplasmic (GPD1, P21695); 1-Acyl-sn-glycerol-3-phosphate acyltransferase epsilon (AGPAT5, Q9NUQ2); Phosphatidate cytidylyltransferase 2 (CDS2, O95674); CDP-diacylglycerol--glycerol-3-phosphate 3-phosphatidyltransferase, mitochondrial (PGS1, Q32NB8); Phosphatidylglycerophosphatase and protein-tyrosine phosphatase 1 (PTPMT1, Q8WUK0); Cardiolipin synthase (CRLS1, Q9UJA2); Glycerol-3-phosphate acyltransferase

Genes in the diagram
GPAM

Metabolites
CDP-DG(a-13:0/i-22:0); CDP-DG(i-12:0/i-18:0); Coenzyme A; Cytidine monophosphate; Cytidine triphosphate; Dihydroxyacetone phosphate; Glycerol 3-phosphate; Hydrogen Ion; Isododecanoyl-CoA; Isooctadecanoyl-CoA; LysoPA(i-12:0/0:0); NAD; NADH; PA(i-12:0/i-18:0); PG(16:0/16:0); PGP(i-12:0/i-18:0); Phosphate; Pyrophosphate; Water

References
PMID 16678169, PMID 21173190, PMID 22409430, PMID 16460752, PMID 24549054, PMID 7772607, PMID 14702039, PMID 17974005